One subsystem of SRR9220300.asm1 (Gibbons-Lab/2021_microbiome_course_data), a genome-scale metabolic model of an organism or community that the file does not name: 7 reactions and 6 genes.
The model file names no subsystems; reactions are grouped by the subsystem or pathway that their identifiers have in BiGG, VMH, KEGG or MetaCyc, so a group may be only a fragment of its pathway.

- ATP + CoA + Hexadecanoate (n-C16:0) => AMP + Palmitoyl-CoA (n-C16:0CoA) + Diphosphate in the cytosol. Fatty acid  CoA ligase  hexadecanoate (EC 6.2.1.3), encoded by k141_25_14 or k141_57_113 or k141_6_26 or k141_72_162 or k141_79_9.
- ATP + CoA + Hexadecenoate (n-C16:1) => AMP + Hexadecenoyl-CoA (n-C16:1CoA) + Diphosphate in the cytosol. Fatty acid  CoA ligase  hexadecenoate, encoded by k141_25_14 or k141_57_113 or k141_6_26 or k141_72_162 or k141_79_9.
- ATP + CoA + Octadecanoate (n-C18:0) => AMP + Diphosphate + Stearoyl-CoA (n-C18:0CoA) in the cytosol. Fatty acid  CoA ligase  octadecanoate (EC 6.2.1.3), encoded by k141_25_14 or k141_57_113 or k141_6_26 or k141_72_162 or k141_79_9.
- ATP + CoA + Octadecenoate (n-C18:1) => AMP + Octadecenoyl-CoA (n-C18:1CoA) + Diphosphate in the cytosol. Fatty acid  CoA ligase  octadecenoate, encoded by k141_25_14 or k141_57_113 or k141_6_26 or k141_72_162 or k141_79_9 or k141_80_6.
- ATP + CoA + Vaccenic acid => AMP + Diphosphate + Vaccenyl coenzyme A in the cytosol. Fatty-acid--CoA ligase, encoded by k141_25_14 or k141_72_162.
- ATP + CoA + Linoleic acid (all cis C18:2) n-6 => AMP + Linoleic coenzyme A + Diphosphate in the cytosol. Linoleic acid:CoA ligase (AMP-forming) (EC 6.2.1.3), encoded by k141_25_14 or k141_57_113 or k141_6_26 or k141_72_162 or k141_79_9.
- ATP + CoA + Octanoate (n-C8:0) => AMP + Octanoyl-CoA (n-C8:0CoA) + Diphosphate in the cytosol. Fatty-acid--CoA ligase (octanoate) (EC 6.2.1.3), encoded by k141_25_14 or k141_57_113 or k141_6_26 or k141_72_162 or k141_79_9.

Genes: k141_25_14, k141_57_113, k141_6_26, k141_72_162, k141_79_9, k141_80_6

Subsystem: Fatty acid activation